One subsystem of SRR9220185.asm1 (Gibbons-Lab/2021_microbiome_course_data), a genome-scale metabolic model of an organism or community that the file does not name: 3 reactions and 6 genes.
The model file names no subsystems; reactions are grouped by the subsystem or pathway that their identifiers have in BiGG, VMH, KEGG or MetaCyc, so a group may be only a fragment of its pathway.

reaction | equation | compartment | EC | gene rule | PMID
Alcohol dehydrogenase  glycerol  NADP | D-Glyceraldehyde + H+ + NADPH <-> Glycerol + NADP+ | cytosol | 1.1.1.2, 1.1.1.21, 1.1.1.372, 1.1.1.72 | k141_140_14 or k141_67_25 or k141_68_11 or k141_95_117 | -
Dihydroxyacetone kinase | ATP + Dihydroxyacetone -> ADP + Dihydroxyacetone phosphate + H+ | cytosol | 2.7.1.29 | k141_10_22 | -
D-Glyceraldehyde dehydrogenase | D-Glyceraldehyde + H2O + NAD+ -> (R)-Glycerate + 2 H+ + NADH | cytosol | 1.2.1.3 | k141_10_20 | -

Genes: k141_140_14, k141_67_25, k141_68_11, k141_95_117, k141_10_22, k141_10_20

Subsystem: Glycerolipid metabolism